Cysteine and methionine metabolism in Enorma massiliensis phI
Subsystem of 1118060.3 (emmamglass/ProbioticsAndWomensHealth), a genome-scale metabolic model of Enorma massiliensis phI. It holds 25 reactions and 23 genes.
The model file names no subsystems; reactions are grouped by the subsystem or pathway that their identifiers have in BiGG, VMH, KEGG or MetaCyc, so a group may be only a fragment of its pathway.
Identifiers like caer:CSV91_07280 are KEGG genes, often of other species, which seem to stand in for this genome's matching genes.

- Acetyl-CoA + L-Serine ⇌ O-Acetyl-L-serine + CoA in the cytosol. Serine Acetyltransferase (EC 2.3.1.30), encoded by caer:CSV91_07280.
- H2S + O-Acetyl-L-serine → Acetate + L-Cysteine in the cytosol. Cysteine Synthase (EC 2.5.1.47, 2.5.1.65), encoded by caer:CSV91_04475.
- Mercaptopyruvate + L-Glutamate ⇌ 2-Oxoglutarate + L-Cysteine in the cytosol. CGT (EC 2.6.1.1, 2.6.1.3), encoded by caer:CSV91_07405 or thq:T2812B_07765.
- L-Cysteate + 2-Oxoglutarate ⇌ 3-Sulfopyruvate + L-Glutamate in the cytosol. L-Cysteate:2-oxoglutarate aminotransferase (EC 2.6.1.1), encoded by caer:CSV91_07405 or thq:T2812B_07765.
- 3-Sulfinoalanine + 2-Oxoglutarate ⇌ 3-Sulfinopyruvate + L-Glutamate in the cytosol. 3-Sulfino-L-Alanine:2-Oxoglutarate Aminotransferase (EC 2.6.1.1), encoded by caer:CSV91_07405 or thq:T2812B_07765.
- 4-methylthio 2-oxobutyrate + L-Glutamate ⇌ 2-Oxoglutarate + L-Methionine in the cytosol. 2-keto-4-methylthiobutyrate transamination (EC 2.6.1.5, 2.6.1.57), encoded by mdv:C5Q96_00430.
- L-Methionine + H2O + ATP → S-Adenosyl-L-methionine + Phosphate + PPi + H+ in the cytosol. Methionine Adenosyltransferase (EC 2.5.1.6), encoded by caer:CSV91_02750.
- DNA cytosine + S-Adenosyl-L-methionine ⇌ DNA 5-methylcytosine + S-Adenosyl-homocysteine + H+ in the cytosol. DNA (cytosine-5-)-methyltransferase (EC 2.1.1.37), encoded by rter:IDM49_00655 or plh:VT85_23895 or amij:EQM06_00700.
- H2O + S-Adenosyl-homocysteine ⇌ S-Ribosylhomocysteine + Adenine in the cytosol. S-Adenosyl-L-homocysteine homocysteinylribohydrolase (EC 3.2.2.9), encoded by caer:CSV91_05995.
- H2O + 5-Methylthioadenosine ⇌ 5-Methylthio-D-ribose + Adenine in the cytosol. 5'-methylthioadenosine nucleosidase (EC 3.2.2.16, 3.2.2.9), encoded by caer:CSV91_05995.
- S-Ribosylhomocysteine → N-(3-Oxododecanoyl)homoserine lactone + Homocysteine in the cytosol. S-(5-deoxy-D-ribos-5-yl)-L-homocysteine homocysteine-lyase[(4S)-4,5-dihydroxypentan-2,3-dione-forming] (EC 4.4.1.21), encoded by caer:CSV91_08205.
- 5-Methyltetrahydrofolate + Homocysteine ⇌ L-Methionine + Tetrahydrofolate in the cytosol. 5-Methyltetrahydrofolate:L-homocysteine S-methyltransferase (EC 2.1.1.13), encoded by eel:EUBELI_01383 or caer:CSV91_09650 or caer:CSV91_06920.
- H2O + L-Cysteine → H2S + NH3 + Pyruvate + H+ in the cytosol. L-Cysteine Hydrogen-Sulfide-Lyase (Deaminating; Pyruvate-Forming) (EC 4.1.99.1, 4.4.1.1, 4.4.1.28), encoded by mfe:Mefer_1194 or pcat:Pcatena_11830.
- L-Cystine + H2O ⇌ Thiocysteine + NH3 + Pyruvate in the cytosol. L-Cystine L-Cysteine-Lyase (Deaminating) (EC 4.4.1.1, 4.4.1.8), encoded by pcat:Pcatena_11830.
- H2S + O-Acetyl-L-homoserine → Acetate + Homocysteine in the cytosol. O-Acetyl-L-Homoserine:Hydrogen Sulfide S-(3-Amino-3-Carboxypropyl)Transferase (EC 2.5.1.49, 4.2.99.10), encoded by shi:Shel_15030 or aeq:AEQU_1955.
- O-Acetyl-L-homoserine + L-Cysteine → Acetate + H+ + Cystathionine in the cytosol. O-Acetyl-L-Homoserine Succinate-Lyase (Adding Cysteine) (EC 2.5.1.48), encoded by cgo:Corgl_0816.
- L-Cysteine + O-Succinyl-L-homoserine → (2R)-2-azaniumyl-4-{[(2R)-2-azaniumyl-2-carboxylatoethyl]sulfanyl}butanoate + Succinate + H+ in the cytosol. O-Succinylhomoserine (Thiol)-Lyase (EC 2.5.1.48, 4.2.99.9), encoded by cgo:Corgl_0816.
- H2O + (2R)-2-azaniumyl-4-{[(2R)-2-azaniumyl-2-carboxylatoethyl]sulfanyl}butanoate → NH3 + Pyruvate + Homocysteine in the cytosol. Beta-cystathionase (EC 4.4.1.8), encoded by pcat:Pcatena_11830.
- L-Serine ⇌ Dehydroalanine + H2O in the cytosol. L-Serine hydro-lyase (deaminating) (EC 4.3.1.17), encoded by cgo:Corgl_1082.
- Succinyl-CoA + L-Homoserine → CoA + O-Succinyl-L-homoserine in the cytosol. Homoserine O-Succinyltransferase (EC 2.3.1.46), encoded by caer:CSV91_08860.
- O-Succinyl-L-homoserine + H2O → NH3 + Succinate + H+ + 2-Oxobutyrate in the cytosol. METBALT-RXN (EC 2.5.1.48, 4.3.1.-), encoded by cgo:Corgl_0816.
- Acetyl-CoA + L-Homoserine → CoA + O-Acetyl-L-homoserine in the cytosol. Acetyl-CoA:L-homoserine O-acetyltransferase (EC 2.3.1.31), encoded by caer:CSV91_08860.
- 3-Mercaptolactate + NAD ⇌ NADH + H+ + Mercaptopyruvate in the cytosol. 3-Mercaptolactate:NAD+ oxidoreductase (EC 1.1.1.27), encoded by caer:CSV91_01260.
- Putrescine + S-Adenosylmethioninamine ⇌ 5-Methylthioadenosine + Spermidine + H+ in the cytosol. Putrescine Aminopropyltransferase (EC 2.5.1.16), encoded by cgo:Corgl_0597.
- Spermine + H+ + 5-Methylthioadenosine ⇌ Spermidine + S-Adenosylmethioninamine in the cytosol. S-Adenosylmethioninamine:Spermidine 3-Aminopropyltransferase (EC 2.5.1.16, 2.5.1.22), encoded by cgo:Corgl_0597.